Pathway: Glyoxylate and dicarboxylate metabolism - Burkholderia thailandensis 2003015869
KEGG pathway btha00630
Organism: Burkholderia thailandensis 2003015869 (Prokaryotes > Bacteria > Betaproteobacteria > Burkholderia)
Derived from the reference map by orthology, which does not show that the pathway is active here.
Class: Metabolism > Carbohydrate metabolism

[Glyoxylate cycle (module M00012, complete in this genome)]
(1) Acetyl-CoA + Oxaloacetate <=> Citrate. Citrate + CoA <=> Acetyl-CoA + H2O + Oxaloacetate (R00351, EC 2.3.3.1, 2.3.3.5). Catalysed by citrate synthase: DR62_1950, DR62_3600, gltA (DR62_5621); 2-methylcitrate synthase: DR62_4707.
(2) Citrate <=> cis-Aconitate. Citrate <=> cis-Aconitate + H2O (R01325, EC 4.2.1.3). Catalysed by aconitate hydratase: acnA (DR62_5610).
(3) cis-Aconitate <=> Isocitrate. Isocitrate <=> cis-Aconitate + H2O (R01900, EC 4.2.1.3). Catalysed by aconitate hydratase: acnA.
(4) Isocitrate => Glyoxylate. Isocitrate <=> Succinate + Glyoxylate (R00479, EC 4.1.3.1). Catalysed by isocitrate/methylisocitrate lyase: DR62_3231.
(5) Acetyl-CoA + Glyoxylate <=> (S)-Malate. (S)-Malate + CoA <=> Acetyl-CoA + H2O + Glyoxylate (R00472, EC 2.3.3.9). Catalysed by malate synthase: DR62_3235, DR62_4581.
(6) (S)-Malate <=> Oxaloacetate. (S)-Malate + NAD+ <=> Oxaloacetate + NADH + H+ (R00342, EC 1.1.1.37). Catalysed by malate dehydrogenase: DR62_4064, DR62_5614.

[Further reactions]
  Acetyl-CoA => Acetoacetyl-CoA. 2 Acetyl-CoA <=> CoA + Acetoacetyl-CoA (R00238, EC 2.3.1.9). Catalysed by acetyl-CoA C-acetyltransferase: DR62_1250, DR62_1538, DR62_2975, DR62_2980.
  Acetoacetyl-CoA => (R)-3-Hydroxybutanoyl-CoA. (R)-3-Hydroxybutanoyl-CoA + NADP+ <=> Acetoacetyl-CoA + NADPH + H+ (R01977, EC 1.1.1.36). Catalysed by acetoacetyl-CoA reductase: DR62_2979, DR62_5372.
  2-Phosphoglycolate => Glycolate. 2-Phosphoglycolate + H2O <=> Glycolate + Orthophosphate (R01334, EC 3.1.3.18). Catalysed by phosphoglycolate phosphatase: DR62_143, DR62_3870, DR62_777.
  Glycolate + Oxygen <=> Glyoxylate + Hydrogen peroxide (R00475, EC 1.1.3.15). Catalysed by glycolate dehydrogenase FAD-linked subunit: DR62_576; glycolate dehydrogenase FAD-binding subunit: glcE (DR62_577); glycolate dehydrogenase iron-sulfur subunit: glcF (DR62_578).
  Hydrogen peroxide => Oxygen. 2 Hydrogen peroxide <=> Oxygen + 2 H2O (R00009, EC 1.11.1.6). Catalysed by catalase: DR62_1259.
  Glyoxylate + L-Glutamate => 2-Oxoglutarate + Glycine. Glycine + 2-Oxoglutarate <=> Glyoxylate + L-Glutamate (R00372, EC 2.6.1.-). Catalysed by 2-aminoadipate transaminase: DR62_2174, DR62_3435.
  Glyoxylate => Glycine. L-Alanine + Glyoxylate <=> Pyruvate + Glycine (R00369, EC 2.6.1.-). Catalysed by 2-aminoadipate transaminase: DR62_2174, DR62_3435.
  Glycine => L-Serine. 5,10-Methylenetetrahydrofolate + Glycine + H2O <=> Tetrahydrofolate + L-Serine (R00945, EC 2.1.2.1). Catalysed by glycine hydroxymethyltransferase: glyA (DR62_4326), glyA (DR62_483).
  Hydroxypyruvate => D-Glycerate. D-Glycerate + NAD+ <=> Hydroxypyruvate + NADH + H+ (R01388, EC 1.1.1.81). Catalysed by glyoxylate/hydroxypyruvate/2-ketogluconate reductase: DR62_152, DR62_2938; glyoxylate/hydroxypyruvate reductase: DR62_1508.
  Hydroxypyruvate => D-Glycerate. D-Glycerate + NADP+ <=> Hydroxypyruvate + NADPH + H+ (R01392, EC 1.1.1.79, 1.1.1.81). Catalysed by glyoxylate/hydroxypyruvate/2-ketogluconate reductase: DR62_152, DR62_2938; glyoxylate/hydroxypyruvate reductase: DR62_1508.
  Glycine => Ammonia. Glycine + Tetrahydrofolate + NAD+ <=> 5,10-Methylenetetrahydrofolate + Ammonia + CO2 + NADH + H+ (R01221, EC 1.4.1.27). Catalysed by glycine cleavage system P protein (glycine dehydrogenase): DR62_1118; dihydrolipoyl dehydrogenase: DR62_2686, DR62_3343, DR62_4818; glycine cleavage system T protein (aminomethyltransferase): DR62_1116; glycine cleavage system H protein: DR62_1117.
  Glyoxylate => 2-Hydroxy-3-oxopropanoate. 2 Glyoxylate <=> 2-Hydroxy-3-oxopropanoate + CO2 (R00013, EC 4.1.1.47). Catalysed by tartronate-semialdehyde synthase: DR62_3063.
  Oxalate => Formate. Oxalate <=> Formate + CO2 (R00522, EC 4.1.1.2). Catalysed by oxalate decarboxylase: DR62_3568.
  Formate <=> CO2. Formate + NAD+ <=> H+ + CO2 + NADH (R00519, EC 1.17.1.9). Catalysed by formate dehydrogenase major subunit: DR62_228, DR62_5661, DR62_5662; formate dehydrogenase iron-sulfur subunit: DR62_227, DR62_5663; formate dehydrogenase subunit delta: DR62_229; formate dehydrogenase subunit gamma: DR62_226, DR62_5664.
  Glycolate <=> Glyoxylate. Glycolate + NADP+ <=> Glyoxylate + NADPH + H+ (R00465, EC 1.1.1.79). Catalysed by glyoxylate/hydroxypyruvate/2-ketogluconate reductase: DR62_152, DR62_2938; glyoxylate/hydroxypyruvate reductase: DR62_1508.
  Glycolate => Glyoxylate. Glycolate + Acceptor <=> Glyoxylate + Reduced acceptor (R00476, EC 1.1.99.14). Catalysed by glycolate dehydrogenase FAD-linked subunit: DR62_576; glycolate dehydrogenase FAD-binding subunit: glcE; glycolate dehydrogenase iron-sulfur subunit: glcF.
  L-Glutamate => L-Glutamine. ATP + L-Glutamate + Ammonia <=> ADP + Orthophosphate + L-Glutamine (R00253, EC 6.3.1.2). Catalysed by glutamine synthetase: DR62_25, glnA (DR62_3366), DR62_4402.
  Hydroxypyruvate <=> 2-Hydroxy-3-oxopropanoate (R01394, EC 5.3.1.22). Catalysed by hydroxypyruvate isomerase: DR62_3064.
  D-Glycerate <=> 2-Hydroxy-3-oxopropanoate. D-Glycerate + NAD+ <=> 2-Hydroxy-3-oxopropanoate + NADH + H+ (R01745, EC 1.1.1.60). Catalysed by 2-hydroxy-3-oxopropionate reductase: DR62_3065.
  D-Glycerate <=> 2-Hydroxy-3-oxopropanoate. D-Glycerate + NADP+ <=> 2-Hydroxy-3-oxopropanoate + NADPH + H+ (R01747, EC 1.1.1.60). Catalysed by 2-hydroxy-3-oxopropionate reductase: DR62_3065.
  D-Glycerate => 2-Phospho-D-glycerate. D-Glycerate + ATP <=> 2-Phospho-D-glycerate + ADP (R08572, EC 2.7.1.165). Catalysed by glycerate 2-kinase: DR62_3115, DR62_5117.
  Acetate => Acetyl-CoA. ATP + Acetate + CoA <=> AMP + Diphosphate + Acetyl-CoA (R00235, EC 6.2.1.1). Catalysed by acetyl-CoA synthetase: DR62_2491, DR62_3463, DR62_4253, DR62_4531.
  4-Hydroxy-2-oxoglutarate <=> Pyruvate + Glyoxylate (R00470, EC 4.1.3.42). Catalysed by 2-dehydro-3-deoxyphosphogluconate aldolase / (4S)-4-hydroxy-2-oxoglutarate aldolase: DR62_647.
  N-Formylderivatives => Formate. N-Formyl-L-glutamate + H2O <=> Formate + L-Glutamate (R00525, EC 3.5.1.68). Catalysed by N-formylglutamate deformylase: DR62_27.
  N-Formylderivatives => Formate. 10-Formyltetrahydrofolate + H2O <=> Formate + Tetrahydrofolate (R00944, EC 3.5.1.10). Catalysed by formyltetrahydrofolate deformylase: purU (DR62_1690), DR62_4315.
  N-Formylderivatives => Formate. L-Formylkynurenine + H2O <=> Formate + L-Kynurenine (R01959, EC 3.5.1.9). Catalysed by arylformamidase: DR62_1909.
  meso-Tartaric acid <=> 2-Hydroxy-3-oxosuccinate. meso-Tartaric acid + NAD+ <=> 2-Hydroxy-3-oxosuccinate + NADH + H+ (R02545, EC 1.1.1.93). Catalysed by tartrate dehydrogenase/decarboxylase / D-malate dehydrogenase: DR62_4899.
  (R,R)-Tartaric acid <=> 2-Hydroxy-3-oxosuccinate. (R,R)-Tartaric acid + NAD+ <=> 2-Hydroxy-3-oxosuccinate + NADH + H+ (R06180, EC 1.1.1.93). Catalysed by tartrate dehydrogenase/decarboxylase / D-malate dehydrogenase: DR62_4899.

[Compounds on the reference map, across all species]
Oxygen; CO2; Ammonia; Pyruvate; Acetyl-CoA; L-Glutamate; 2-Oxoglutarate; Hydrogen peroxide; Acetate; Oxaloacetate; Glycine; Succinate; Glyoxylate; Formate; L-Glutamine; L-Serine; Succinyl-CoA; Propanoyl-CoA; Glycerone phosphate; Butanoyl-CoA; (S)-Malate; Citrate; Glycolate; Hydroxypyruvate; 3-Phospho-D-glycerate; Oxalate; D-Glycerate; Glycolaldehyde; Isocitrate; Oxalyl-CoA; Acetoacetyl-CoA; cis-Aconitate; meso-Tartaric acid; 2-Phospho-D-glycerate; (S)-Methylmalonyl-CoA; Formyl-CoA; Crotonoyl-CoA; Pentanoyl-CoA; (R,R)-Tartaric acid; Dihydroxyfumarate; 2-Phosphoglycolate; 4-Hydroxy-2-oxoglutarate; 2-Hydroxy-3-oxopropanoate; D-Ribulose 1,5-bisphosphate; (R)-Methylmalonyl-CoA; Ethylene glycol; Mesaconate; 3-Ethylmalate; 3-Oxalomalate; 3-Propylmalate; Formyl phosphate; 2-Hydroxy-3-oxoadipate; 2-Hydroxy-3-oxosuccinate; trans-2,3-Epoxysuccinate; (R)-3-Hydroxybutanoyl-CoA; L-threo-3-Methylaspartate; L-Malyl-CoA; L-erythro-3-Methylmalyl-CoA; 2-Methylfumaryl-CoA; N-Formylderivatives; (2S)-Ethylmalonyl-CoA; (2S)-Methylsuccinyl-CoA; (2R)-Ethylmalonyl-CoA; D-Ribulose 1-phosphate

[Modules complete in this genome]
  Glyoxylate cycle (M00012)
  Glycine cleavage system (M00621)

[Related pathways]
  Glycolysis / Gluconeogenesis; Citrate cycle (TCA cycle); Pentose phosphate pathway; Ascorbate and aldarate metabolism; Fatty acid degradation; Purine metabolism; Alanine, aspartate and glutamate metabolism; Glycine, serine and threonine metabolism; Pyruvate metabolism; Carbon fixation by Calvin cycle; Vitamin B6 metabolism; Nitrogen metabolism
